Alanine and Aspartate Metabolism in Escherichia coli (genome 562.19823)
Subsystem of BiGGr 562_19823, a genome-scale metabolic model of Escherichia coli (genome 562.19823). It holds 8 reactions and 12 genes.
The model file names no subsystems; reactions are grouped by the subsystem or pathway that their identifiers have in BiGG, VMH, KEGG or MetaCyc, so a group may be only a fragment of its pathway.

- L-alanine ⇌ D-alanine in the cytosol. alanine racemase (EC 5.1.1.1), encoded by NOBPDFOK_03407 or NOBPDFOK_05039.
- 2-oxoglutarate(2-) + L-alanine ⇌ L-glutamate(1-) + pyruvate in the cytosol. L-alanine transaminase (EC 2.6.1.2), encoded by NOBPDFOK_02173 or NOBPDFOK_02038.
- 2-oxoglutarate(2-) + L-aspartate(1-) ⇌ L-glutamate(1-) + oxaloacetate(2-) in the cytosol. aspartate transaminase (EC 2.6.1.1), encoded by NOBPDFOK_03643 or NOBPDFOK_05038.
- L-asparagine + H2O → L-aspartate(1-) + ammonium in the periplasm. L-asparaginase (EC 3.5.1.1, 3.5.1.38, 3.5.5.4), encoded by NOBPDFOK_01448.
- L-aspartate(1-) → fumarate(2-) + ammonium in the cytosol. L-aspartase (EC 4.3.1.1), encoded by NOBPDFOK_04873.
- L-asparagine + H2O → L-aspartate(1-) + ammonium in the cytosol. L-asparaginase (EC 3.5.1.1, 3.5.1.38, 3.5.5.4), encoded by NOBPDFOK_02760 or NOBPDFOK_03744.
- L-aspartate(1-) + ATP(4-) + ammonium → adenosine 5'-monophosphate(2-) + L-asparagine + hydron + diphosphate(3-) in the cytosol. asparagine synthetase (EC 6.3.1.1, 6.3.5.4), encoded by NOBPDFOK_00641 or NOBPDFOK_03900.
- L-aspartate(1-) + ATP(4-) + L-glutamine + H2O → adenosine 5'-monophosphate(2-) + L-asparagine + L-glutamate(1-) + hydron + diphosphate(3-) in the cytosol. asparagine synthase (glutamine-hydrolysing) (EC 6.3.5.4), encoded by NOBPDFOK_03900.